Lactobacillus plantarum strain Lp510 (Tjmoutinho/Lactobacillus): Aminobenzoate degradation
Organism: Lactiplantibacillus plantarum
3 reactions and 2 genes.
The model file names no subsystems; reactions are grouped by the subsystem or pathway that their identifiers have in BiGG, VMH, KEGG or MetaCyc, so a group may be only a fragment of its pathway.

- H2O + Benzamide -> NH3 + Benzoate in the cytosol. Acylamide aminohydrolase (EC 3.5.1.4), encoded by 1590_._587_._peg_._3005.
- H2O + DNTP <-> H+ + PNP + DETP in the cytosol. rxn03721 (EC 3.1.8.1), encoded by 1590_._587_._peg_._3258.
- H2O + Paraoxon <-> H+ + PNP + Diethylphosphoric acid in the cytosol. rxn03837 (EC 3.1.8.1), encoded by 1590_._587_._peg_._3258.